# Chloroalkane and chloroalkene degradation - Sinorhizobium meliloti SM11
KEGG pathway smx00625
Organism: Sinorhizobium meliloti SM11 (Prokaryotes > Bacteria > Alphaproteobacteria > Sinorhizobium)
The steps and any description are KEGG's general ones. This genome's genes are matched to them by orthology.
Class: Metabolism > Xenobiotics biodegradation and metabolism

[Reactions]
- Chloroacetaldehyde => Chloroacetic acid. Chloroacetaldehyde + NAD+ + H2O <=> Chloroacetic acid + NADH + H+ (R05286, EC 1.2.1.3). Catalysed by aldehyde dehydrogenase (NAD+): puuC (SM11_chr2659), SM11_pC0009, SM11_pC0618, SM11_pD0789.
- Chloroacetic acid => Glycolate. Chloroacetic acid + H2O <=> Glycolate + Hydrochloric acid (R05287, EC 3.8.1.2). Catalysed by 2-haloacid dehalogenase: dhe (SM11_chr0627), SM11_pC0511, SM11_pC0614.
- trans-3-Chloro-2-propene-1-ol => trans-3-Chloroallyl aldehyde. trans-3-Chloro-2-propene-1-ol + NAD+ <=> trans-3-Chloroallyl aldehyde + NADH + H+ (R05233, EC 1.1.1.1). Catalysed by alcohol dehydrogenase: SM11_chr0629; S-(hydroxymethyl)glutathione dehydrogenase / alcohol dehydrogenase: adhC1 (SM11_chr2178), fdh (SM11_pD1433); alcohol dehydrogenase, propanol-preferring: adhA1 (SM11_pC1351).
- trans-3-Chloroallyl aldehyde => trans-3-Chloroacrylic acid. trans-3-Chloroallyl aldehyde + H2O <=> trans-3-Chloroacrylic acid + 2 H+ (R05237, EC 1.2.1.3). Catalysed by aldehyde dehydrogenase (NAD+): puuC, SM11_pC0009, SM11_pC0618, SM11_pD0789.
- cis-3-Chloro-2-propene-1-ol => cis-3-Chloroallyl aldehyde. cis-3-Chloro-2-propene-1-ol + NAD+ <=> cis-3-Chloroallyl aldehyde + NADH + H+ (R05234, EC 1.1.1.1). Catalysed by alcohol dehydrogenase: SM11_chr0629; S-(hydroxymethyl)glutathione dehydrogenase / alcohol dehydrogenase: adhC1, fdh; alcohol dehydrogenase, propanol-preferring: adhA1.
- cis-3-Chloroallyl aldehyde => cis-3-Chloroacrylic acid. cis-3-Chloroallyl aldehyde + H2O <=> cis-3-Chloroacrylic acid + 2 H+ (R05238, EC 1.2.1.3). Catalysed by aldehyde dehydrogenase (NAD+): puuC, SM11_pC0009, SM11_pC0618, SM11_pD0789.
- Acetylene => Ethylene. Acetylene + Reduced ferredoxin + 2 H+ + ATP + H2O <=> Ethylene + Oxidized ferredoxin + ADP + Orthophosphate (R05496, EC 1.18.6.1). Catalysed by nitrogenase molybdenum-iron protein alpha chain: nifD (SM11_pC1124); nitrogenase iron protein NifH: nifH (SM11_pC1125); nitrogenase molybdenum-iron protein beta chain: nifK (SM11_pC1123).

[Other genes on the map]
- SM11_chr0583: hydrolase, haloacid dehalogenase-like family
